# Cardiolipin Biosynthesis CL(10:0/14:1(11Z)/14:1(9Z)/24:1(11Z)) (SMP0003490, PW004288)

Organism: Saccharomyces cerevisiae
Category: Metabolite Pathway / Metabolic

## Description
The biosynthesis of cardiolipin (CL) begins in the endoplasmic reticulum. Glycerone phosphate interacts with an NADPH resulting in the release of NADP and glycerol 3-phosphate. Glycerol 3-phosphate reacts with glycerol-3-phosphate O-acyltransferase resulting in the release of 1-acyl-sn-glycerol 3-phosphate (lysophosphatidic acid or LysoPA). The resulting compound reacts with an acyl-CoA via lysophosphatidate acyltransferase, resulting in the release of a phosphatidic acid (PA or 1,2-diacyl-sn-glycerol 3-phosphate). Phosphatidic acid is transported to the mitochondrial outer membrane. Once in, it gets transported into the mitochondrial inner membrane. The phosphatidic acid reacts with cytidine triphosphate through a phosphatidate cytidyltransferase resulting in the release of a CDP-diacylglycerol (CDP-DG). The resulting compound reacts with a glycerol 3-phosphate through a CDP-diacylglycerol-glycerol-3-phosphate 3-phosphatidyltransferase resulting in the release of cytidine monophosphate and phosphatidylglycerophosphate (PGP). PGP reacts with phosphatidylglycerophosphatase GEP4 resulting in the release of phosphatidylglycerol (PG). PG reacts with a CDP-DG through a cardiolipin synthase resulting in the release of CL and cytidine monophosphate. Cardiolipin remodelling begins with the removal of an acyl chain to form 1-monolysocardiolipin (1-MLCL) via the lipase Cld1p. This is followed by the enzyme Taz1p transferring an acyl chain from a phospholipid (e.g. phosphatidylcholine) to reform cardiolipin.

## Proteins
Glycerol-3-phosphate O-acyltransferase 2 (GPT2, P36148); Glycerol-3-phosphate O-acyltransferase 1 (SCT1, P32784); acyl-CoA:lyso-phospholipid acyltransferase (ALE1, Q08548); Probable 1-acyl-sn-glycerol-3-phosphate acyltransferase (SLC1, P33333); Lipase 4 (TGL4, P36165); Lysophosphatidic acid:oleoyl-CoA acyltransferase 1 (LOA1, Q06508); Lipase 5 (TGL5, Q12043); CDP-diacylglycerol--glycerol-3-phosphate 3-phosphatidyltransferase (PGS1, P25578); Phosphatidate cytidylyltransferase, mitochondrial (TAM41, P53230); Phosphatidylglycerophosphatase GEP4, mitochondrial (GEP4, P38812); Protein UPS1, mitochondrial (UPS1, Q05776); Mitochondrial distribution and morphology protein 34 (MDM34, P53083); Phosphatidate cytidylyltransferase (CDS1, P38221); Mitochondrial distribution and morphology protein 35 (MDM35, O60200); Maintenance of mitochondrial morphology protein 1 (MMM1, P41800); Mitochondrial distribution and morphology protein 10 (MDM10, P18409); Mitochondrial distribution and morphology protein 12 (MDM12, Q92328); Cardiolipin synthase (CMP-forming) (CRD1, Q07560); lipase Cldp1 (CENPK1137D_3078, N1P9W4); transacylase Taz1p (CENPK1137D_1833, N1NWI7)

## Metabolites
(2E)-Hexadecenoyl-CoA; 1-MLCL(0:0/16:0/16:0/16:0); 1-palmitoylglycerol 3-phosphate; 2-MLCL(16:0/16:0/16:0/0:0); CDP-DG(10:0/14:1(11Z)); CDP-DG(14:1(9Z)/24:1(11Z)); CL(10:0/14:1(11Z)/14:1(9Z)/24:1(11Z)); Coenzyme A; Cytidine monophosphate; Cytidine triphosphate; Glycerol 3-phosphate; Glycerone phosphate; Hydrogen Ion; NADP; NADPH; PA(10:0/14:1(11Z)); PG(16:0/16:0); PGP(16:0/16:0); Palmityl-CoA; Phosphate; Pyrophosphate; Water

## Reactions and transport
1. Hydrogen Ion + Glycerone phosphate + NADPH => NADP + Glycerol 3-phosphate
2. (2E)-Hexadecenoyl-CoA + Glycerol 3-phosphate => Coenzyme A + 1-palmitoylglycerol 3-phosphate; enzyme: Glycerol-3-phosphate O-acyltransferase (GPT2, SCT1)
3. Palmityl-CoA + 1-palmitoylglycerol 3-phosphate => Coenzyme A + PA(10:0/14:1(11Z)); enzyme: oleoyl-CoA: lysophosphatidate acyltransferase (LOA1, ALE1, TGL4, SLC1, TGL5)
4. Transport: PA(10:0/14:1(11Z)) [Endoplasmic Reticulum] => PA(10:0/14:1(11Z)) [Mitochondrial Outer Membrane]; transporter: ERMES COMPLEX (MMM1, MDM12, MDM10, MDM34)
5. Transport: PA(10:0/14:1(11Z)) [Mitochondrial Outer Membrane] => PA(10:0/14:1(11Z)) [Inner Membrane]; transporter: Ups1/Mdm35p heterodimer (UPS1, MDM35)
6. Cytidine triphosphate + Hydrogen Ion + PA(10:0/14:1(11Z)) => CDP-DG(10:0/14:1(11Z)) + Pyrophosphate; enzyme: Phosphatidate cytidylyltransferase (CDS1, TAM41); EC 2.7.7.41
7. CDP-DG(10:0/14:1(11Z)) + Glycerol 3-phosphate => Cytidine monophosphate + PGP(16:0/16:0) + Hydrogen Ion; enzyme: CDP-diacylglycerol--glycerol-3-phosphate 3-phosphatidyltransferase (PGS1); EC 2.7.8.5
8. Water + PGP(16:0/16:0) => PG(16:0/16:0) + Phosphate; enzyme: Phosphatidylglycerophosphatase GEP4, mitochondrial (GEP4); EC 3.1.3.27
9. PG(16:0/16:0) + CDP-DG(14:1(9Z)/24:1(11Z)) => Cytidine monophosphate + CL(10:0/14:1(11Z)/14:1(9Z)/24:1(11Z)) + Hydrogen Ion; enzyme: Cardiolipin synthase (CMP-forming) (CRD1); EC 2.7.8.41
10. CL(10:0/14:1(11Z)/14:1(9Z)/24:1(11Z)) => CL(10:0/14:1(11Z)/14:1(9Z)/24:1(11Z)) (the change is not specified)
11. CL(10:0/14:1(11Z)/14:1(9Z)/24:1(11Z)) => 1-MLCL(0:0/16:0/16:0/16:0); enzyme: lipase Cldp1 (CENPK1137D_3078)
12. 1-MLCL(0:0/16:0/16:0/16:0) => 2-MLCL(16:0/16:0/16:0/0:0)
13. 2-MLCL(16:0/16:0/16:0/0:0) => 2-MLCL(16:0/16:0/16:0/0:0) (the change is not specified)
14. 2-MLCL(16:0/16:0/16:0/0:0) => CL(10:0/14:1(11Z)/14:1(9Z)/24:1(11Z)); enzyme: transacylase Taz1p (CENPK1137D_1833)

## References
PMID 8196651, PMID 7961476, PMID 15210723, PMID 7476212, PMID 8789261, PMID 9169874, PMID 11544256, PMID 8196765, PMID 24374639, PMID 7608137, PMID 1332308, PMID 8972579, PMID 8203164